Glycolysis/gluconeogenesis in Acinetobacter baumannii AB 1649 8
Subsystem of AGORA2 Acinetobacter baumannii AB 1649 8, a genome-scale metabolic model of Acinetobacter baumannii AB 1649 8, version 2.01. It holds 25 reactions and 36 genes.

1. alcohol dehydrogenase (ethanol) (ALCD2x), EC 1.1.1.1, 1.1.1.71
   Ethanol + NAD+ ⇌ Acetaldehyde + H+ + NADH  (cytosol)
   Genes: B745_RS0114905 or B745_RS0101560 or B745_RS0110215 or B745_RS0102405 or B745_RS0101710

2. Aldehyde Dehydrogenase (Acetaldehyde, NAD) (ALDD2x), EC 1.2.1.3, 1.2.1.5
   Acetaldehyde + H2O + NAD+ → Acetate + 2 H+ + NADH  (cytosol)
   Genes: B745_RS0110405 or B745_RS0115600 or B745_RS0114890 or B745_RS0116190 or B745_RS0104205 or B745_RS0108605 or B745_RS0102400 or B745_RS0110720

3. Acetyl Coenzyme A Synthetase (ACS), EC 6.2.1.1
   Acetate + ATP + CoA → Acetyl-CoA + AMP + Diphosphate  (cytosol)
   Genes: B745_RS0105390

4. pyruvate dehydrogenase (dihydrolipoamide) reversible (PDHbr), EC 2.3.1.12
   S-Acetyldihydrolipoamide + CoA ⇌ Acetyl-CoA + dihydrolipoamide  (cytosol)
   Genes: B745_RS0105480 or B745_RS0100440

5. pyruvate dehydrogenase (dihydrolipoamide dehydrogenase) (PDHc), EC 1.8.1.4
   dihydrolipoamide + NAD+ → H+ + lipoamide + NADH  (cytosol)
   Genes: B745_RS0114580 or B745_RS0101625 or B745_RS0100435

6. Thiamin diphosphate carboxylase (THMPPC)
   Acetaldehyde + Thiamine diphosphate ⇌ Hydroxy ethyl Thiamin diphosphate  (cytosol)
   Genes: B745_RS0115590

7. aldehyde dehydrogenase D glyceraldehyde NAD (ALDD8x)
   D-Glyceraldehyde + H2O + NAD+ → D-glycerate + 2 H+ + NADH  (cytosol)
   Genes: B745_RS0110405 or B745_RS0115600 or B745_RS0114890 or B745_RS0116190 or B745_RS0108605 or B745_RS0110720 or B745_RS0102400 or B745_RS0104205

8. Enolase (ENO), EC 4.2.1.11
   D-Glycerate 2-phosphate ⇌ H2O + Phosphoenolpyruvate  (cytosol)
   Genes: 1221249.3.3503_3.peg

9. Pyruvate Kinase (PYK), EC 2.7.1.40
   ADP + H+ + Phosphoenolpyruvate → ATP + Pyruvate  (cytosol)

10. L-Lactate Dehydrogenase (LDH_L), EC 1.1.1.27
   L-lactate + NAD+ ⇌ H+ + NADH + Pyruvate  (cytosol)
   Genes: B745_RS0105900

11. phosphoenolpyruvate synthase (PPS), EC 2.7.9.2
   ATP + H2O + Pyruvate → AMP + 2 H+ + Phosphoenolpyruvate + phosphate  (cytosol)
   Genes: B745_RS0109780

12. fructose-1-phosphate kinase (FRUK), EC 2.7.1.56
   ATP + D-Fructose 1-phosphate → ADP + D-Fructose 1,6-bisphosphate + H+  (cytosol)
   Genes: B745_RS0115940 and unknown gene

13. Fructose-Bisphosphate Aldolase (FBA), EC 4.1.2.13
   D-Fructose 1,6-bisphosphate ⇌ Dihydroxyacetone phosphate + Glyceraldehyde 3-phosphate  (cytosol)
   Genes: 1221249.3.2433_5.peg

14. Triose-Phosphate Isomerase (TPI), EC 5.3.1.1
   Dihydroxyacetone phosphate ⇌ Glyceraldehyde 3-phosphate  (cytosol)
   Genes: 1221249.3.544_45.peg

15. Glyceraldehyde-3-Phosphate Dehydrogenase (GAPD), EC 1.2.1.12, 1.2.1.59
   Glyceraldehyde 3-phosphate + NAD+ + phosphate ⇌ 3-Phospho-D-glyceroyl phosphate + H+ + NADH  (cytosol)
   Genes: 1221249.3.1487_11.peg or 1221249.3.227_13.peg

16. D-Glyceraldehyde-3-phosphate:NADP+ oxidoreductase(phosphorylating) (GAPD_NADP), EC 1.2.1.13, 1.2.1.59
   Glyceraldehyde 3-phosphate + NADP+ + phosphate ⇌ 3-Phospho-D-glyceroyl phosphate + H+ + NADPH  (cytosol)
   Genes: 1221249.3.227_13.peg or 1221249.3.918_15.peg

17. Phosphoglycerate Kinase (PGK), EC 2.7.2.3
   3-Phospho-D-glycerate + ATP ⇌ 3-Phospho-D-glyceroyl phosphate + ADP  (cytosol)
   Genes: 1221249.3.2435_30.peg

18. Fructose-Bisphosphatase (FBP), EC 3.1.3.11
   D-Fructose 1,6-bisphosphate + H2O → D-Fructose 6-phosphate + phosphate  (cytosol)
   Genes: 1221249.3.858_8.peg

19. beta-D-Glucose 6-phosphate ketol-isomerase (G6PI3), EC 5.3.1.9
   beta-D-glucose 6-phosphate ⇌ D-Fructose 6-phosphate  (cytosol)
   Genes: B745_RS0105930

20. Glucose-6-Phosphate Isomerase (PGI), EC 5.3.1.9
   D-Glucose 6-phosphate ⇌ D-Fructose 6-phosphate  (cytosol)
   Genes: 1221249.3.1136_27.peg

21. Phosphoenolpyruvate Carboxykinase (GTP) (PEPCK), EC 4.1.1.32
   GTP + Oxaloacetate → CO2 + GDP + Phosphoenolpyruvate  (cytosol)
   Genes: 1221249.3.1075_21.peg

22. Phosphofructokinase (PFK_2), EC 2.7.1.11
   ATP + D-Tagatose 6-phosphate → ADP + H+ + D-Tagatose 1,6-biphosphate  (cytosol)
   Genes: unknown gene and B745_RS0115940

23. Phosphoglycerate Mutase (PGM), EC 5.4.2.1, 5.4.2.11, 5.4.2.12
   D-Glycerate 2-phosphate ⇌ 3-Phospho-D-glycerate  (cytosol)
   Genes: 1221249.3.989_34.peg

24. Phosphoglucomutase (PGMT), EC 5.4.2.2, 5.4.2.5, 5.4.2.8
   D-Glucose 1-phosphate ⇌ D-Glucose 6-phosphate  (cytosol)
   Genes: B745_RS0102500

25. alpha-D-Glucose 6-phosphate ketol-isomerase (G6PI), EC 5.3.1.9
   D-Glucose 6-phosphate ⇌ beta-D-glucose 6-phosphate  (cytosol)
   Genes: B745_RS0105930